One subsystem of AGORA 1.03 Pseudomonas putida F1, a genome-scale metabolic model of Pseudomonas putida F1: 9 reactions and 7 genes.

1. carbamate hydro-lyase
   Cyanate + H2O -> Carbamate  (cytosol)
   Genes: g.1033.peg.2319

2. carbamate hydro-lyase
   Carbamate + 2 H+ <-> CO2 + Ammonium  (cytosol)
   Genes: g.1033.peg.2319

3. nitric oxide dioxygenase, EC 1.14.12.17
   NADH + 2 Nitric oxide + 2 O2 -> H+ + NAD+ + 2 Nitrate  (cytosol)
   Genes: g.1033.peg.5013

4. Nitrate reductase (Ubiquinol-8)
   2 H+ [cytosol] + Nitrate [cytosol] + Ubiquinol-8 [cytosol] -> H2O [cytosol] + 2 H+ [extracellular space] + Nitrite [cytosol] + Ubiquinone-8 [cytosol]
   Genes: g.1033.peg.3683

5. Nitrate reductase (Menaquinol-8)
   2 H+ [cytosol] + Menaquinol 8 [cytosol] + Nitrate [cytosol] -> H2O [cytosol] + 2 H+ [extracellular space] + Menaquinone 8 [cytosol] + Nitrite [cytosol]
   Genes: (g.1033.peg.1173 or g.1033.peg.3539) or g.1033.peg.3683

6. nitrate reductase NADH
   H+ + NADH + Nitrate -> H2O + NAD+ + Nitrite  (cytosol)
   Genes: 351746.4.peg.3963

7. nitrate reductase NADPH
   H+ + NADPH + Nitrate -> H2O + NADP+ + Nitrite  (cytosol)
   Genes: 351746.4.peg.3963

8. nitric oxide dioxygenase, EC 1.14.12.17
   NADPH + 2 Nitric oxide + 2 O2 -> H+ + NADP+ + 2 Nitrate  (cytosol)
   Genes: g.1033.peg.5013

9. Ureidoglycolate hydrolase, EC 3.5.1.116, 3.5.3.19
   H2O + 2 H+ + (-)-Ureidoglycolate -> CO2 + glyoxylate + 2 Ammonium  (cytosol)
   Genes: g.1033.peg.486

Subsystem: Nitrogen metabolism